Cardiolipin Biosynthesis CL(i-13:0/i-16:0/a-15:0/a-17:0) (SMP0058226, PW059151)

Organism: Homo sapiens
Category: Disease

Summary:
Cardiolipin (CL) is an important component of the inner mitochondrial membrane where it constitutes about 20% of the total lipid composition. It is essential for the optimal function of numerous enzymes that are involved in mitochondrial energy metabolism. (Wikipedia) Cardiolipin biosynthesis occurs mainly in the mitochondria, but there also exists an alternative synthesis route for CDP-diacylglycerol that takes place in the endoplasmic reticulum. This second route may supplement this pathway. All membrane-localized enzymes are coloured dark green in the image. First, dihydroxyacetone phosphate (or glycerone phosphate) from glycolysis is used by the cytosolic enzyme glycerol-3-phosphate dehydrogenase [NAD(+)] to synthesize sn-glycerol 3-phosphate. Second, the mitochondrial outer membrane enzyme glycerol-3-phosphate acyltransferase esterifies an acyl-group to the sn-1 position of sn-glycerol 3-phosphate to form 1-acyl-sn-glycerol 3-phosphate (lysophosphatidic acid or LPA). Third, the enzyme 1-acyl-sn-glycerol-3-phosphate acyltransferase converts LPA into phosphatidic acid (PA or 1,2-diacyl-sn-glycerol 3-phosphate) by esterifying an acyl-group to the sn-2 position of the glycerol backbone. PA is then transferred to the inner mitochondrial membrane to continue cardiolipin synthesis. Fourth, magnesium-dependent phosphatidate cytidylyltransferase catalyzes the conversion of PA into CDP-diacylglycerol. Fifth, CDP-diacylglycerol--glycerol-3-phosphate 3-phosphatidyltransferase synthesizes phosphatidylglycerophosphate (PGP). Sixth, phosphatidylglycerophosphatase and protein-tyrosine phosphatase dephosphorylates PGP to form phosphatidylglycerol (PG). Last, cardiolipin synthase catalyzes the synthesis of cardiolipin by transferring a phosphatidyl group from a second CDP-diacylglycerol to PG. It requires a divalent metal cation cofactor. Newly synthesized cardiolipins undergo remodeling, a process carried out by the enzyme tafazzin. A mutated tafazzin gene disrupts this post-synthetic remodeling and causes Barth syndrome (BTHS), an X-linked human disease (PMID: 16973164). BTHS patients seem to lack acyl specificity and consequently, many potential cardiolipin species can exist (PMID: 16226238).

Reactions:
1. NADH + Dihydroxyacetone phosphate + Hydrogen Ion => NAD + Glycerol 3-phosphate; catalyst: Glycerol-3-phosphate dehydrogenase [NAD(+)], cytoplasmic (GPD1)
2. Isotridecanoyl-CoA + Glycerol 3-phosphate => Coenzyme A + LPA(i-13:0/0:0); catalyst: Glycerol-3-phosphate acyltransferase 1, mitochondrial (GPAM)
3. LPA(i-13:0/0:0) + Isohexadecanoyl-CoA => Coenzyme A + PA(i-13:0/i-16:0); catalyst: 1-acyl-sn-glycerol-3-phosphate acyltransferase epsilon (AGPAT5)
4. PA(i-13:0/i-16:0) + Cytidine triphosphate => CDP-DG(i-13:0/i-16:0) + Pyrophosphate; catalyst: Phosphatidate cytidylyltransferase 2 (CDS2); EC 2.7.7.41
5. CDP-DG(i-13:0/i-16:0) + Glycerol 3-phosphate => Cytidine monophosphate + PGP(i-13:0/i-16:0); catalyst: CDP-diacylglycerol--glycerol-3-phosphate 3-phosphatidyltransferase, mitochondrial (PGS1); EC 2.7.8.5
6. Water + PGP(i-13:0/i-16:0) => PG(i-13:0/i-16:0) + Phosphate; catalyst: Phosphatidylglycerophosphatase and protein-tyrosine phosphatase 1 (PTPMT1)
7. PG(i-13:0/i-16:0) + CDP-DG(a-15:0/a-17:0) => Cytidine monophosphate + CL(i-13:0/i-16:0/a-15:0/a-17:0); catalyst: Cardiolipin synthase (CRLS1)

Linked pathways:
Glycolysis via Dihydroxyacetone phosphate

Proteins:
Phosphatidate cytidylyltransferase 2 (CDS2, O95674); Cardiolipin synthase (CRLS1, Q9UJA2); CDP-diacylglycerol--glycerol-3-phosphate 3-phosphatidyltransferase, mitochondrial (PGS1, Q32NB8); Glycerol-3-phosphate acyltransferase 1, mitochondrial (GPAM, Q9HCL2); Glycerol-3-phosphate dehydrogenase [NAD(+)], cytoplasmic (GPD1, P21695); Phosphatidylglycerophosphatase and protein-tyrosine phosphatase 1 (PTPMT1, Q8WUK0); 1-acyl-sn-glycerol-3-phosphate acyltransferase epsilon (AGPAT5, Q9NUQ2)

Metabolites:
CDP-DG(a-15:0/a-17:0); CDP-DG(i-13:0/i-16:0); CL(i-13:0/i-16:0/a-15:0/a-17:0); Coenzyme A; Cytidine monophosphate; Cytidine triphosphate; Dihydroxyacetone phosphate; Glycerol 3-phosphate; Hydrogen Ion; Isohexadecanoyl-CoA; Isotridecanoyl-CoA; LPA(i-13:0/0:0); NAD; NADH; PA(i-13:0/i-16:0); PG(i-13:0/i-16:0); PGP(i-13:0/i-16:0); Phosphate; Pyrophosphate; Water

References:
PMID 16678169, PMID 21173190, PMID 22409430, PMID 18238778, PMID 16460752, PMID 24549054, PMID 7772607, PMID 14702039, PMID 17974005